# Carbon metabolism - Pseudoduganella chitinolytica
KEGG pathway tct01200
Organism: Pseudoduganella chitinolytica (Prokaryotes > Bacteria > Betaproteobacteria > Pseudoduganella)
Projected from a reference pathway through KEGG orthologs, so not all of it need apply to this organism.
Class: Pathway map

## Glycolysis (Embden-Meyerhof pathway), glucose => pyruvate (module M00001, complete in this genome)
1. alpha-D-Glucose => alpha-D-Glucose 6-phosphate. ATP + alpha-D-Glucose <=> ADP + alpha-D-Glucose 6-phosphate (R01786, EC 2.7.1.2). Catalysed by glucokinase: PX653_14820, PX653_27250.
2. alpha-D-Glucose 6-phosphate <=> D-Fructose 6-phosphate (R13199, EC 5.3.1.9). Catalysed by glucose-6-phosphate isomerase: pgi (PX653_00290).
3. D-Fructose 6-phosphate => D-Fructose 1,6-bisphosphate. ATP + D-Fructose 6-phosphate <=> ADP + D-Fructose 1,6-bisphosphate (R00756, EC 2.7.1.11). Catalysed by ATP-dependent phosphofructokinase / diphosphate-dependent phosphofructokinase: PX653_18680.
4. D-Fructose 1,6-bisphosphate <=> Glycerone phosphate + D-Glyceraldehyde 3-phosphate (R01068, EC 4.1.2.13). Catalysed by fructose-bisphosphate aldolase, class II: fba (PX653_18425).
5. Glycerone phosphate <=> D-Glyceraldehyde 3-phosphate. D-Glyceraldehyde 3-phosphate <=> Glycerone phosphate (R01015, EC 5.3.1.1). Catalysed by triosephosphate isomerase (TIM): tpiA (PX653_02265).
6. D-Glyceraldehyde 3-phosphate <=> 3-Phospho-D-glyceroyl phosphate. D-Glyceraldehyde 3-phosphate + Orthophosphate + NAD+ <=> 3-Phospho-D-glyceroyl phosphate + NADH + H+ (R01061, EC 1.2.1.12). Catalysed by glyceraldehyde 3-phosphate dehydrogenase (phosphorylating): gap (PX653_14910).
7. 3-Phospho-D-glyceroyl phosphate <=> 3-Phospho-D-glycerate. ATP + 3-Phospho-D-glycerate <=> ADP + 3-Phospho-D-glyceroyl phosphate (R01512, EC 2.7.2.3). Catalysed by phosphoglycerate kinase: PX653_18435.
8. 3-Phospho-D-glycerate <=> 2-Phospho-D-glycerate. 2-Phospho-D-glycerate <=> 3-Phospho-D-glycerate (R01518, EC 5.4.2.11). Catalysed by 2,3-bisphosphoglycerate-dependent phosphoglycerate mutase: gpmA (PX653_23565); 2,3-bisphosphoglycerate-dependent phosphoglycerate mutase: PX653_16485.
9. 2-Phospho-D-glycerate <=> Phosphoenolpyruvate. 2-Phospho-D-glycerate <=> Phosphoenolpyruvate + H2O (R00658, EC 4.2.1.11). Catalysed by enolase 1/2/3: eno (PX653_00550).
10. Phosphoenolpyruvate => Pyruvate. ATP + Pyruvate <=> ADP + Phosphoenolpyruvate (R00200, EC 2.7.1.40). Catalysed by pyruvate kinase: pyk (PX653_18430).

## Citrate cycle (TCA cycle, Krebs cycle) (module M00009, complete in this genome)
1. Acetyl-CoA + Oxaloacetate <=> Citrate. Citrate + CoA <=> Acetyl-CoA + H2O + Oxaloacetate (R00351, EC 2.3.3.1, 2.3.3.5). Catalysed by citrate synthase: gltA (PX653_01415); 2-methylcitrate synthase: prpC (PX653_12995).
2. Citrate => Isocitrate. Citrate <=> cis-Aconitate + H2O (R01325, EC 4.2.1.3). Catalysed by aconitate hydratase: acnA (PX653_01365). Then: Isocitrate <=> cis-Aconitate + H2O (R01900, EC 4.2.1.3). Catalysed by aconitate hydratase: acnA. Alternatively: Citrate <=> Isocitrate (R01324, EC 4.2.1.3). Catalysed by aconitate hydratase: acnA.
3. Isocitrate => 2-Oxoglutarate. Isocitrate + NADP+ <=> Oxalosuccinate + NADPH + H+ (R01899, EC 1.1.1.42). Catalysed by isocitrate dehydrogenase: icd (PX653_13095), PX653_13105. Then: Oxalosuccinate <=> 2-Oxoglutarate + CO2 (R00268, EC 1.1.1.42). Catalysed by isocitrate dehydrogenase: icd, PX653_13105. Alternatively: Isocitrate + NADP+ <=> 2-Oxoglutarate + CO2 + NADPH + H+ (R00267, EC 1.1.1.42). Catalysed by isocitrate dehydrogenase: icd, PX653_13105.
4. 2-Oxoglutarate + Enzyme N6-(lipoyl)lysine => [Dihydrolipoyllysine-residue succinyltransferase] S-succinyldihydrolipoyllysine. 2-Oxoglutarate + Thiamin diphosphate <=> 3-Carboxy-1-hydroxypropyl-ThPP + CO2 (R00621, EC 1.2.4.2). Catalysed by 2-oxoglutarate dehydrogenase E1 component: PX653_01495. Then: 3-Carboxy-1-hydroxypropyl-ThPP + Enzyme N6-(lipoyl)lysine <=> [Dihydrolipoyllysine-residue succinyltransferase] S-succinyldihydrolipoyllysine + Thiamin diphosphate (R03316, EC 1.2.4.2). Catalysed by 2-oxoglutarate dehydrogenase E1 component: PX653_01495. Alternatively: 2-Oxoglutarate + Enzyme N6-(lipoyl)lysine <=> [Dihydrolipoyllysine-residue succinyltransferase] S-succinyldihydrolipoyllysine + CO2 (R01700, EC 1.2.4.2). Catalysed by 2-oxoglutarate dehydrogenase E1 component: PX653_01495.
5. [Dihydrolipoyllysine-residue succinyltransferase] S-succinyldihydrolipoyllysine => Succinyl-CoA + Enzyme N6-(dihydrolipoyl)lysine. Succinyl-CoA + Enzyme N6-(dihydrolipoyl)lysine <=> CoA + [Dihydrolipoyllysine-residue succinyltransferase] S-succinyldihydrolipoyllysine (R02570, EC 2.3.1.61). Catalysed by 2-oxoglutarate dehydrogenase E2 component (dihydrolipoamide succinyltransferase): odhB (PX653_01500).
6. Enzyme N6-(dihydrolipoyl)lysine => Enzyme N6-(lipoyl)lysine. Enzyme N6-(dihydrolipoyl)lysine + NAD+ <=> Enzyme N6-(lipoyl)lysine + NADH + H+ (R07618, EC 1.8.1.4). Catalysed by dihydrolipoyl dehydrogenase: lpdA (PX653_01510), PX653_22475, lpdA (PX653_27390).
7. Succinyl-CoA <=> Succinate. ATP + Succinate + CoA <=> ADP + Orthophosphate + Succinyl-CoA (R00405, EC 6.2.1.5). Catalysed by succinyl-CoA synthetase alpha subunit: sucD (PX653_18520); succinyl-CoA synthetase beta subunit: sucC (PX653_18525). Alternatively: Succinyl-CoA + Acetate <=> Acetyl-CoA + Succinate (R10343, EC 2.8.3.18). Catalysed by succinyl-CoA:acetate CoA-transferase: PX653_01315.
8. Succinate <=> Fumarate. Quinone + Succinate <=> Hydroquinone + Fumarate (R02164, EC 1.3.5.1). Catalysed by succinate dehydrogenase flavoprotein subunit: sdhA (PX653_01400); succinate dehydrogenase iron-sulfur subunit: PX653_01405; succinate dehydrogenase cytochrome b subunit: sdhC (PX653_01390); succinate dehydrogenase membrane anchor subunit: sdhD (PX653_01395).
9. Fumarate <=> (S)-Malate. (S)-Malate <=> Fumarate + H2O (R01082, EC 4.2.1.2). Catalysed by fumarate hydratase, class I: PX653_14595; fumarate hydratase, class II: fumC (PX653_13945).
10. (S)-Malate <=> Oxaloacetate. (S)-Malate + NAD+ <=> Oxaloacetate + NADH + H+ (R00342, EC 1.1.1.37). Catalysed by malate dehydrogenase: PX653_01380.

## Methylcitrate cycle (module M00982, complete in this genome)
1. Oxaloacetate + Propanoyl-CoA <=> 2-Methylcitrate. 2-Methylcitrate + CoA <=> Propanoyl-CoA + Oxaloacetate + H2O (R00931, EC 2.3.3.5). Catalysed by 2-methylcitrate synthase: prpC.
2. 2-Methylcitrate => 2-Methyl-trans-aconitate. 2-Methylcitrate <=> 2-Methyl-trans-aconitate + H2O (R11263, EC 4.2.1.117). Catalysed by 2-methylcitrate dehydratase (2-methyl-trans-aconitate forming): acnD (PX653_12990).
3. 2-Methyl-trans-aconitate <=> (Z)-But-2-ene-1,2,3-tricarboxylate (R11264, EC 5.3.3.-). Catalysed by 2-methylaconitate isomerase: prpF (PX653_12985).
4. (Z)-But-2-ene-1,2,3-tricarboxylate <=> (2S,3R)-3-Hydroxybutane-1,2,3-tricarboxylate. (2S,3R)-3-Hydroxybutane-1,2,3-tricarboxylate <=> (Z)-But-2-ene-1,2,3-tricarboxylate + H2O (R04425, EC 4.2.1.99). Catalysed by aconitate hydratase A / 2-methylisocitrate dehydratase: acnA.
5. (2S,3R)-3-Hydroxybutane-1,2,3-tricarboxylate <=> Succinate. (2S,3R)-3-Hydroxybutane-1,2,3-tricarboxylate <=> Pyruvate + Succinate (R00409, EC 4.1.3.30). Catalysed by isocitrate/methylisocitrate lyase: aceA (PX653_03325), PX653_05825; methylisocitrate lyase: prpB (PX653_13000).
6. Succinate <=> Fumarate. Reaction R02164 (sdhA, PX653_01405, sdhC, sdhD), as in step 8 of module M00009.
7. Fumarate <=> (S)-Malate. Reaction R01082 (PX653_14595, fumC), as in step 9 of module M00009.
8. (S)-Malate <=> Oxaloacetate. Reaction R00342 (PX653_01380), as in step 10 of module M00009.

## Pentose phosphate pathway, non-oxidative phase, fructose-6P => ribose-5P (module M00007, complete in this genome)
1. D-Fructose 6-phosphate + D-Glyceraldehyde 3-phosphate <=> D-Erythrose 4-phosphate + D-Xylulose 5-phosphate (R01067, EC 2.2.1.1). Catalysed by transketolase: tkt (PX653_14915).
2. D-Erythrose 4-phosphate + D-Fructose 6-phosphate <=> Sedoheptulose 7-phosphate + D-Glyceraldehyde 3-phosphate. Sedoheptulose 7-phosphate + D-Glyceraldehyde 3-phosphate <=> D-Erythrose 4-phosphate + D-Fructose 6-phosphate (R08575, EC 2.2.1.2). Catalysed by transaldolase: tal (PX653_00210).
3. Sedoheptulose 7-phosphate + D-Glyceraldehyde 3-phosphate <=> D-Ribose 5-phosphate + D-Xylulose 5-phosphate (R01641, EC 2.2.1.1). Catalysed by transketolase: tkt.
4. D-Xylulose 5-phosphate <=> D-Ribulose 5-phosphate. D-Ribulose 5-phosphate <=> D-Xylulose 5-phosphate (R01529, EC 5.1.3.1). Catalysed by ribulose-phosphate 3-epimerase: rpe (PX653_25585).
5. D-Ribulose 5-phosphate <=> D-Ribose 5-phosphate. D-Ribose 5-phosphate <=> D-Ribulose 5-phosphate (R01056, EC 5.3.1.6). Catalysed by ribose 5-phosphate isomerase A: rpiA (PX653_00385).

## Glyoxylate cycle (module M00012, complete in this genome)
1. Acetyl-CoA + Oxaloacetate <=> Citrate. Reaction R00351 (gltA, prpC), as in step 1 of module M00009.
2. Citrate => cis-Aconitate. Reaction R01325 (acnA), as in step 2 of module M00009.
3. cis-Aconitate => Isocitrate. Reaction R01900 (acnA), as in step 2 of module M00009.
4. Isocitrate => Glyoxylate. Isocitrate <=> Succinate + Glyoxylate (R00479, EC 4.1.3.1). Catalysed by isocitrate/methylisocitrate lyase: aceA, PX653_05825.
5. Acetyl-CoA + Glyoxylate <=> (S)-Malate. (S)-Malate + CoA <=> Acetyl-CoA + H2O + Glyoxylate (R00472, EC 2.3.3.9). Catalysed by malate synthase: aceB (PX653_07870).
6. (S)-Malate <=> Oxaloacetate. Reaction R00342 (PX653_01380), as in step 10 of module M00009.

## Glycine cleavage system (module M00621, complete in this genome)
1. Glycine + Lipoylprotein <=> [Protein]-S8-aminomethyldihydrolipoyllysine + CO2 (R03425, EC 1.4.4.2). Catalysed by glycine cleavage system P protein (glycine dehydrogenase): gcvP (PX653_05075).
2. [Protein]-S8-aminomethyldihydrolipoyllysine + Tetrahydrofolate <=> Dihydrolipoylprotein + 5,10-Methylenetetrahydrofolate + Ammonia (R04125, EC 2.1.2.10). Catalysed by glycine cleavage system T protein (aminomethyltransferase): gcvT (PX653_05085).
3. Dihydrolipoylprotein => Lipoylprotein. Dihydrolipoylprotein + NAD+ <=> Lipoylprotein + NADH + H+ (R03815, EC 1.8.1.4). Catalysed by dihydrolipoyl dehydrogenase: lpdA, PX653_22475.
4. From the substrate of step 2: Glycine + Tetrahydrofolate => Ammonia + 5,10-Methylenetetrahydrofolate. Glycine + Tetrahydrofolate + NAD+ <=> 5,10-Methylenetetrahydrofolate + Ammonia + CO2 + NADH + H+ (R01221, EC 1.4.1.27). Catalysed by glycine cleavage system P protein (glycine dehydrogenase): gcvP; dihydrolipoyl dehydrogenase: lpdA, PX653_22475; glycine cleavage system T protein (aminomethyltransferase): gcvT; glycine cleavage system H protein: gcvH (PX653_05080).

## Serine biosynthesis, glycerate-3P => serine (module M00020, complete in this genome)
1. 3-Phospho-D-glycerate => 3-Phosphonooxypyruvate. 3-Phospho-D-glycerate + NAD+ <=> 3-Phosphonooxypyruvate + NADH + H+ (R01513, EC 1.1.1.95). Catalysed by D-3-phosphoglycerate dehydrogenase / 2-oxoglutarate reductase: PX653_22655.
2. 3-Phosphonooxypyruvate => O-Phospho-L-serine. O-Phospho-L-serine + 2-Oxoglutarate <=> 3-Phosphonooxypyruvate + L-Glutamate (R04173, EC 2.6.1.52). Catalysed by phosphoserine aminotransferase: serC (PX653_13750).
3. O-Phospho-L-serine => L-Serine. O-Phospho-L-serine + H2O <=> L-Serine + Orthophosphate (R00582, EC 3.1.3.3). Catalysed by phosphoserine phosphatase: serB (PX653_08285).

## Cysteine biosynthesis, serine => cysteine (module M00021, complete in this genome)
1. L-Serine => O-Acetyl-L-serine. L-Serine + Acetyl-CoA <=> O-Acetyl-L-serine + CoA (R00586, EC 2.3.1.30). Catalysed by serine O-acetyltransferase: PX653_04230, cysE (PX653_10530), cysE (PX653_26555).
2. O-Acetyl-L-serine + Hydrogen sulfide => L-Cysteine. O-Acetyl-L-serine + Hydrogen sulfide <=> L-Cysteine + Acetate (R00897, EC 2.5.1.47). Catalysed by cysteine synthase: cysK (PX653_18335).

## Reductive pentose phosphate cycle (Calvin cycle) (module M00165, partly present)
1. CO2 + D-Ribulose 1,5-bisphosphate => 3-Phospho-D-glycerate. Reaction R00024. No gene is listed for this step.
2. 3-Phospho-D-glycerate <=> 3-Phospho-D-glyceroyl phosphate. Reaction R01512 (PX653_18435), as in step 7 of module M00001.
3. 3-Phospho-D-glyceroyl phosphate <=> D-Glyceraldehyde 3-phosphate. Reaction R01061 (gap), as in step 6 of module M00001.
4. D-Glyceraldehyde 3-phosphate <=> Glycerone phosphate. Reaction R01015 (tpiA), as in step 5 of module M00001.
5. D-Glyceraldehyde 3-phosphate + Glycerone phosphate <=> D-Fructose 1,6-bisphosphate. Reaction R01068 (fba), as in step 4 of module M00001.
6. D-Fructose 1,6-bisphosphate => D-Fructose 6-phosphate. D-Fructose 1,6-bisphosphate + H2O <=> D-Fructose 6-phosphate + Orthophosphate (R00762, EC 3.1.3.11). Catalysed by fructose-1,6-bisphosphatase I: PX653_26935.
7. D-Fructose 6-phosphate + D-Glyceraldehyde 3-phosphate <=> D-Erythrose 4-phosphate + D-Xylulose 5-phosphate. Reaction R01067 (tkt), as in step 1 of module M00007.
8. D-Erythrose 4-phosphate + Glycerone phosphate => Sedoheptulose 1,7-bisphosphate. Sedoheptulose 1,7-bisphosphate <=> Glycerone phosphate + D-Erythrose 4-phosphate (R01829, EC 4.1.2.13). Catalysed by fructose-bisphosphate aldolase, class II: fba.
9. From the product of step 7: D-Erythrose 4-phosphate + D-Fructose 6-phosphate <=> Sedoheptulose 7-phosphate + D-Glyceraldehyde 3-phosphate. Reaction R08575 (tal), as in step 2 of module M00007.
10. From the product of step 8: Sedoheptulose 1,7-bisphosphate => Sedoheptulose 7-phosphate. Reaction R01845. No gene is listed for this step.
11. Sedoheptulose 7-phosphate + D-Glyceraldehyde 3-phosphate <=> D-Ribose 5-phosphate + D-Xylulose 5-phosphate. Reaction R01641 (tkt), as in step 3 of module M00007.
12. D-Ribose 5-phosphate <=> D-Ribulose 5-phosphate. Reaction R01056 (rpiA), as in step 5 of module M00007.
13. From the product of step 11: D-Xylulose 5-phosphate <=> D-Ribulose 5-phosphate. Reaction R01529 (rpe), as in step 4 of module M00007.
14. D-Ribulose 5-phosphate => D-Ribulose 1,5-bisphosphate. Reaction R01523. No gene is listed for this step.

## Pentose phosphate pathway (Pentose phosphate cycle) (module M00004, partly present)
1. beta-D-Glucose 6-phosphate => D-Glucono-1,5-lactone 6-phosphate. beta-D-Glucose 6-phosphate + NADP+ <=> D-Glucono-1,5-lactone 6-phosphate + NADPH + H+ (R02736, EC 1.1.1.363, 1.1.1.49). Catalysed by glucose-6-phosphate 1-dehydrogenase: zwf (PX653_00280), zwf (PX653_10340). Alternatively: beta-D-Glucose 6-phosphate + NAD+ <=> D-Glucono-1,5-lactone 6-phosphate + NADH + H+ (R10907, EC 1.1.1.363). Catalysed by glucose-6-phosphate 1-dehydrogenase: zwf.
2. D-Glucono-1,5-lactone 6-phosphate => 6-Phospho-D-gluconate. Reaction R02035. No gene is listed for this step.
3. 6-Phospho-D-gluconate => D-Ribulose 5-phosphate. Reaction R01528 or R10221. No gene is listed for this step.
4. D-Ribulose 5-phosphate <=> D-Xylulose 5-phosphate. Reaction R01529 (rpe), as in step 4 of module M00007.
5. From the product of step 3: D-Ribulose 5-phosphate <=> D-Ribose 5-phosphate. Reaction R01056 (rpiA), as in step 5 of module M00007.
6. D-Ribose 5-phosphate + D-Xylulose 5-phosphate <=> Sedoheptulose 7-phosphate + D-Glyceraldehyde 3-phosphate. Reaction R01641 (tkt), as in step 3 of module M00007.
7. Sedoheptulose 7-phosphate + D-Glyceraldehyde 3-phosphate <=> D-Erythrose 4-phosphate + D-Fructose 6-phosphate. Reaction R08575 (tal), as in step 2 of module M00007.
8. D-Erythrose 4-phosphate + D-Xylulose 5-phosphate <=> D-Fructose 6-phosphate + D-Glyceraldehyde 3-phosphate. Reaction R01067 (tkt), as in step 1 of module M00007.
9. D-Fructose 6-phosphate <=> alpha-D-Glucose 6-phosphate. Reaction R13199 (pgi), as in step 2 of module M00001.
10. alpha-D-Glucose 6-phosphate <=> beta-D-Glucose 6-phosphate (R02739, EC 5.3.1.9). Catalysed by glucose-6-phosphate isomerase: pgi.

## Formaldehyde assimilation, serine pathway (module M00346, partly present)
1. Glycine => L-Serine. 5,10-Methylenetetrahydrofolate + Glycine + H2O <=> Tetrahydrofolate + L-Serine (R00945, EC 2.1.2.1). Catalysed by glycine hydroxymethyltransferase: PX653_05635, PX653_12430.
2. L-Serine => Hydroxypyruvate. Reaction R00588. No gene is listed for this step.
3. Hydroxypyruvate => D-Glycerate. D-Glycerate + NAD+ <=> Hydroxypyruvate + NADH + H+ (R01388, EC 1.1.1.29). Catalysed by glycerate dehydrogenase: PX653_09930.
4. D-Glycerate => 2-Phospho-D-glycerate. D-Glycerate + ATP <=> 2-Phospho-D-glycerate + ADP (R08572, EC 2.7.1.165). Catalysed by glycerate 2-kinase: PX653_00545.
5. 2-Phospho-D-glycerate <=> Phosphoenolpyruvate. Reaction R00658 (eno), as in step 9 of module M00001.
6. Phosphoenolpyruvate => Oxaloacetate. Orthophosphate + Oxaloacetate <=> H2O + Phosphoenolpyruvate + CO2 (R00345, EC 4.1.1.31). Catalysed by phosphoenolpyruvate carboxylase: ppc (PX653_11620).
7. Oxaloacetate <=> (S)-Malate. Reaction R00342 (PX653_01380), as in step 10 of module M00009.
8. (S)-Malate => L-Malyl-CoA. Reaction R01256. No gene is listed for this step.
9. L-Malyl-CoA <=> Glyoxylate. Reaction R00473. No gene is listed for this step.
10. Glyoxylate => Glycine. Reaction R00588. No gene is listed for this step.

## Semi-phosphorylative Entner-Doudoroff pathway, gluconate => glycerate-3P (module M00308, partly present)
1. D-Gluconic acid => 2-Dehydro-3-deoxy-D-gluconate. Reaction R01538. No gene is listed for this step.
2. 2-Dehydro-3-deoxy-D-gluconate => 2-Dehydro-3-deoxy-6-phospho-D-gluconate. ATP + 2-Dehydro-3-deoxy-D-gluconate <=> ADP + 2-Dehydro-3-deoxy-6-phospho-D-gluconate (R01541, EC 2.7.1.45). Catalysed by 2-dehydro-3-deoxygluconokinase: PX653_19595.
3. 2-Dehydro-3-deoxy-6-phospho-D-gluconate <=> D-Glyceraldehyde 3-phosphate + Pyruvate (R05605, EC 4.1.2.14). Catalysed by 2-dehydro-3-deoxyphosphogluconate aldolase / (4S)-4-hydroxy-2-oxoglutarate aldolase: eda (PX653_00300).
4. D-Glyceraldehyde 3-phosphate <=> 3-Phospho-D-glyceroyl phosphate. Reaction R01061 (gap), as in step 6 of module M00001.
5. 3-Phospho-D-glyceroyl phosphate <=> 3-Phospho-D-glycerate. Reaction R01512 (PX653_18435), as in step 7 of module M00001.

## Further reactions
  Acetyl-CoA => Malonyl-CoA. ATP + Acetyl-CoA + HCO3- <=> ADP + Orthophosphate + Malonyl-CoA (R00742, EC 6.4.1.2). Catalysed by acetyl-CoA carboxylase, biotin carboxylase subunit: accC (PX653_17280); acetyl-CoA carboxylase carboxyl transferase subunit alpha: PX653_10435; acetyl-CoA carboxylase carboxyl transferase subunit beta: accD (PX653_00965); acetyl-CoA carboxylase biotin carboxyl carrier protein: accB (PX653_17275).
  (S)-3-Hydroxybutanoyl-CoA <=> Acetoacetyl-CoA. (S)-3-Hydroxybutanoyl-CoA + NAD+ <=> Acetoacetyl-CoA + NADH + H+ (R01975, EC 1.1.1.35). Catalysed by 3-hydroxyacyl-CoA dehydrogenase: PX653_07000, PX653_24910, PX653_26385.
  Acetoacetyl-CoA <=> Acetyl-CoA. 2 Acetyl-CoA <=> CoA + Acetoacetyl-CoA (R00238, EC 2.3.1.16, 2.3.1.9). Catalysed by acetyl-CoA C-acetyltransferase: PX653_07445, PX653_20760, PX653_22200, PX653_24760, PX653_26390.
  Pyruvate => Phosphoenolpyruvate. ATP + Pyruvate + H2O <=> AMP + Phosphoenolpyruvate + Orthophosphate (R00199, EC 2.7.9.2). Catalysed by pyruvate, water dikinase: ppsA (PX653_05320).
  Acetoacetyl-CoA <=> (R)-3-Hydroxybutanoyl-CoA. (R)-3-Hydroxybutanoyl-CoA + NADP+ <=> Acetoacetyl-CoA + NADPH + H+ (R01977, EC 1.1.1.36). Catalysed by acetoacetyl-CoA reductase: phbB (PX653_20755).
  Hydrogen peroxide => Oxygen. 2 Hydrogen peroxide <=> Oxygen + 2 H2O (R00009, EC 1.11.1.6). Catalysed by catalase: PX653_01330, PX653_08740, PX653_18800, PX653_26980.
  Acetate => Acetyl-CoA. ATP + Acetate + CoA <=> AMP + Diphosphate + Acetyl-CoA (R00235, EC 6.2.1.1). Catalysed by acetyl-CoA synthetase: acs (PX653_14585).
  10-Formyltetrahydrofolate => 5,10-Methenyltetrahydrofolate. 5,10-Methenyltetrahydrofolate + H2O <=> 10-Formyltetrahydrofolate + H+ (R01655, EC 3.5.4.9). Catalysed by methylenetetrahydrofolate dehydrogenase (NADP+) / methenyltetrahydrofolate cyclohydrolase: folD (PX653_27375).
  5,10-Methenyltetrahydrofolate => 5,10-Methylenetetrahydrofolate. 5,10-Methylenetetrahydrofolate + NADP+ <=> 5,10-Methenyltetrahydrofolate + NADPH (R01220, EC 1.5.1.5). Catalysed by methylenetetrahydrofolate dehydrogenase (NADP+) / methenyltetrahydrofolate cyclohydrolase: folD.
  5,10-Methylenetetrahydrofolate => 5-Methyltetrahydrofolate. 5-Methyltetrahydrofolate + NAD+ <=> 5,10-Methylenetetrahydrofolate + NADH + H+ (R07168, EC 1.5.1.54). Catalysed by methylenetetrahydrofolate reductase (NADH): metF (PX653_23725).
  Propanoyl-CoA => Propenoyl-CoA. Electron-transferring flavoprotein + Propanoyl-CoA <=> Reduced electron-transferring flavoprotein + Propenoyl-CoA (R04432, EC 1.3.8.1). Catalysed by butyryl-CoA dehydrogenase: PX653_22190.
  3-Oxopropanoate => Acetyl-CoA. 3-Oxopropanoate + CoA + NAD+ <=> Acetyl-CoA + CO2 + NADH + H+ (R00705, EC 1.2.1.18, 1.2.1.27). Catalysed by malonate-semialdehyde dehydrogenase (acetylating) / methylmalonate-semialdehyde dehydrogenase: PX653_15375.
  3-Oxopropanoate => Acetyl-CoA. 3-Oxopropanoate + CoA + NADP+ <=> Acetyl-CoA + CO2 + NADPH + H+ (R00706, EC 1.2.1.18). Catalysed by malonate-semialdehyde dehydrogenase (acetylating) / methylmalonate-semialdehyde dehydrogenase: PX653_15375.
  6-Phospho-D-gluconate => 2-Dehydro-3-deoxy-6-phospho-D-gluconate. 6-Phospho-D-gluconate <=> 2-Dehydro-3-deoxy-6-phospho-D-gluconate + H2O (R02036, EC 4.2.1.12). Catalysed by phosphogluconate dehydratase: edd (PX653_00295).
  (S)-Malate <=> Pyruvate + CO2. (S)-Malate + NADP+ <=> Pyruvate + CO2 + NADPH + H+ (R00216, EC 1.1.1.40). Catalysed by malate dehydrogenase (oxaloacetate-decarboxylating)(NADP+): PX653_18235, PX653_22160.
  D-Ribose 5-phosphate <=> 5-Phospho-alpha-D-ribose 1-diphosphate. ATP + D-Ribose 5-phosphate <=> AMP + 5-Phospho-alpha-D-ribose 1-diphosphate (R01049, EC 2.7.6.1). Catalysed by ribose-phosphate pyrophosphokinase: PX653_24565.
  2-Oxoglutarate <=> L-Glutamate. L-Glutamate + NADP+ + H2O <=> 2-Oxoglutarate + Ammonia + NADPH + H+ (R00248, EC 1.4.1.3). Catalysed by glutamate dehydrogenase (NAD(P)+): PX653_11050.
  Pyruvate => Acetyl-CoA. Pyruvate + CoA + NAD+ <=> Acetyl-CoA + CO2 + NADH + H+ (R00209, EC 1.2.1.104). Catalysed by pyruvate dehydrogenase E1 component: aceE (PX653_27380); dihydrolipoyl dehydrogenase: lpdA, PX653_22475; pyruvate dehydrogenase E2 component (dihydrolipoyllysine-residue acetyltransferase): aceF (PX653_27385).
  Butanoyl-CoA => Crotonoyl-CoA. Butanoyl-CoA + FAD <=> FADH2 + Crotonoyl-CoA (R01175, EC 1.3.8.1). Catalysed by butyryl-CoA dehydrogenase: PX653_22190.
  (S)-3-Hydroxybutanoyl-CoA <=> Acetoacetyl-CoA. (S)-3-Hydroxybutanoyl-CoA + NADP+ <=> Acetoacetyl-CoA + NADPH + H+ (R01976, EC 1.1.1.157). Catalysed by 3-hydroxybutyryl-CoA dehydrogenase: paaC (PX653_17685).
  2-Oxoglutarate => Succinyl-CoA. 2-Oxoglutarate + CoA + NAD+ <=> Succinyl-CoA + CO2 + NADH + H+ (R08549, EC 1.2.1.105). Catalysed by 2-oxoglutarate dehydrogenase E1 component: PX653_01495; dihydrolipoyl dehydrogenase: lpdA, PX653_22475; 2-oxoglutarate dehydrogenase E2 component (dihydrolipoamide succinyltransferase): odhB.
  alpha-D-Glucose 6-phosphate <=> beta-D-Fructose 6-phosphate (R02740, EC 5.3.1.9). Catalysed by glucose-6-phosphate isomerase: pgi.
  L-Serine => Ammonia + Pyruvate. L-Serine <=> Pyruvate + Ammonia (R00220, EC 4.3.1.17, 4.3.1.19). Catalysed by L-serine dehydratase: PX653_06780; threonine dehydratase: ilvA (PX653_24805).
  Formate => CO2. Formate + NAD+ <=> H+ + CO2 + NADH (R00519, EC 1.17.1.9). Catalysed by formate dehydrogenase major subunit: fdhF (PX653_04165), PX653_10670, PX653_11410; formate dehydrogenase iron-sulfur subunit: fdh3B (PX653_10665), fdh3B (PX653_11405); formate dehydrogenase subunit gamma: PX653_10655, PX653_11395; formate dehydrogenase beta subunit: PX653_04160.
  D-Gluconic acid => 6-Phospho-D-gluconate. ATP + D-Gluconic acid <=> ADP + 6-Phospho-D-gluconate (R01737, EC 2.7.1.12). Catalysed by gluconokinase: PX653_19950.
  Formaldehyde => Formate. S-Formylglutathione + H2O <=> Formate + Glutathione (R00527, EC 3.1.2.12). Catalysed by S-formylglutathione hydrolase: fghA (PX653_03990).
  Formaldehyde => Formate. S-(Hydroxymethyl)glutathione + NAD+ <=> S-Formylglutathione + NADH + H+ (R06983, EC 1.1.1.284). Catalysed by S-(hydroxymethyl)glutathione dehydrogenase / alcohol dehydrogenase: PX653_16380.
  Links beta-D-Glucose and D-Glucono-1,5-lactone. beta-D-Glucose + NAD+ <=> D-Glucono-1,5-lactone + NADH + H+ (R01520, EC 1.1.1.47). Catalysed by glucose 1-dehydrogenase: PX653_14345.
  Links beta-D-Glucose and D-Glucono-1,5-lactone. beta-D-Glucose + NADP+ <=> D-Glucono-1,5-lactone + NADPH + H+ (R01521, EC 1.1.1.47). Catalysed by glucose 1-dehydrogenase: PX653_14345.

## Modules complete in this genome
  Serine biosynthesis, glycerate-3P => serine (M00020)
  Cysteine biosynthesis, serine => cysteine (M00021)
  Citrate cycle, first carbon oxidation, oxaloacetate => 2-oxoglutarate (M00010)
  Citrate cycle, second carbon oxidation, 2-oxoglutarate => oxaloacetate (M00011)
  Glyoxylate cycle (M00012)
  Glycolysis, core module involving three-carbon compounds (M00002)
  PRPP biosynthesis, ribose-5P => PRPP (M00005)
  Glycolysis (Embden-Meyerhof pathway), glucose => pyruvate (M00001)
  Pentose phosphate pathway, non-oxidative phase, fructose-6P => ribose-5P (M00007)
  Citrate cycle (TCA cycle, Krebs cycle) (M00009)
  Glycine cleavage system (M00621)
  CAM (Crassulacean acid metabolism), dark (M00168)
  Pyruvate oxidation, pyruvate => acetyl-CoA (M00307)
  Methylcitrate cycle (M00982)
